STM_v1_0 (opencobra/m_model_collection): Tyrosine metabolism
Organism: Salmonella enterica subsp. enterica serovar Typhimurium str. LT2
4 reactions and 3 genes.
The model file names no subsystems; reactions are grouped by the subsystem or pathway that their identifiers have in BiGG, VMH, KEGG or MetaCyc, so a group may be only a fragment of its pathway.

- H2O + Nicotinamide-adenine-dinucleotide + 2-Hydroxy-5-carboxymethylmuconate-Semialdehyde → 2 H + 5-Carboxymethyl-2-hydroxymuconate + Nicotinamide-adenine-dinucleotide--reduced in the cytosol. 4 carboxy 2 hydroxymuconate 6 semialdehyde dehydrogenase, encoded by hpaE.
- 5-Carboxymethyl-2-hydroxymuconate → 5-Carboxy-2-oxohept-3-enedioate in the cytosol. 5 carboxymethyl 2 hydroxymuconate delta isomerase, encoded by hpaF.
- H + 5-Carboxy-2-oxohept-3-enedioate → CO2 + 2-Hydroxyhepta-2-4-dienedioate in the cytosol. 5 carboxy 2 oxohept 3 enedioate decarboxylation, encoded by hpaG.
- 2-Hydroxyhepta-2-4-dienedioate ⇌ 2-Oxohept-3-ene-1,7-dioate in the cytosol. 2-hydroxyhepta-2,4-diene-1,7-dioate isomerase, encoded by hpaG.

Genes: hpaE, hpaF, hpaG